De Novo Triacylglycerol Biosynthesis TG(20:1(11Z)/20:4(5Z,8Z,11Z,14Z)/20:4(8Z,11Z,14Z,17Z)) (SMP0091668, PW092689)

Organism: Rattus norvegicus
Category: Metabolic

Summary:
A triglyceride (TG, triacylglycerol, TAG, or triacylglyceride) is an ester derived from glycerol and three fatty acids. Triglycerides are the main constituents of body fat in humans and other animals, as well as vegetable fat. They are also present in the blood to enable the bidirectional transference of adipose fat and blood glucose from the liver, and are a major component of human skin oils (Wikipedia). De novo biosynthesis of triglycerides is also known as the phosphatidic acid pathway, and it is mainly associated with the liver and adipose tissue. All membrane-localized enzymes are coloured dark green in the image. First, dihydroxyacetone phosphate (or glycerone phosphate) from glycolysis is used by the cytosolic enzyme glycerol-3-phosphate dehydrogenase [NAD(+)] to synthesize sn-glycerol 3-phosphate. Second, the mitochondrial outer membrane enzyme glycerol-3-phosphate acyltransferase esterifies an acyl-group to the sn-1 position of sn-glycerol 3-phosphate to form 1-acyl-sn-glycerol 3-phosphate (lysophosphatidic acid or LPA). The next three steps are localized to the endoplasmic reticulum membrane. The enzyme 1-acyl-sn-glycerol-3-phosphate acyltransferase converts LPA into phosphatidic acid (1,2-diacyl-sn-glycerol 3-phosphate) by esterifying an acyl-group to the sn-2 position of the glycerol backbone. Next, magnesium-dependent phosphatidate phosphatase catalyzes the conversion of phosphatidic acid into diacylglycerol. Last, the enzyme diacylglycerol O-acyltransferase synthesizes triacylglycerol from diacylglycerol and a fatty acyl-CoA.

Proteins:
Glycerol-3-phosphate dehydrogenase [NAD(+)] (Gpd1l, D3ZAP9); Glycerol-3-phosphate acyltransferase 2, mitochondrial (Gpat2, D3ZI76); 1-acylglycerol-3-phosphate O-acyltransferase 1; Lipin 2; Diacylglycerol O-acyltransferase 1 (Dgat1, Q9ERM3)

Metabolites:
Arachidonyl-CoA; Coenzyme A; DG(20:1(11Z)/20:4(5Z,8Z,11Z,14Z)/0:0); Dihydroxyacetone phosphate; Eicosatetraenoyl-CoA; Glycerol 3-phosphate; Gondoyl-CoA; Hydrogen Ion; LPA(20:1(11Z)/0:0); NAD; NADH; PA(20:1(11Z)/20:4(5Z,8Z,11Z,14Z)); Phosphate; TG(20:1(11Z)/20:4(5Z,8Z,11Z,14Z)/20:4(8Z,11Z,14Z,17Z)); Water

Reactions:
1. NADH + Dihydroxyacetone phosphate + Hydrogen Ion => NAD + Glycerol 3-phosphate; catalyst: Glycerol-3-phosphate dehydrogenase [NAD(+)], cytoplasmic (Gpd1l)
2. Gondoyl-CoA + Glycerol 3-phosphate => Coenzyme A + LPA(20:1(11Z)/0:0); catalyst: Glycerol-3-phosphate acyltransferase 2, mitochondrial (Gpat2)
3. Transport: LPA(20:1(11Z)/0:0) [Mitochondrial Outer Membrane] => LPA(20:1(11Z)/0:0) [Endoplasmic Reticulum Membrane]
4. LPA(20:1(11Z)/0:0) + Arachidonyl-CoA => Coenzyme A + PA(20:1(11Z)/20:4(5Z,8Z,11Z,14Z)); catalyst: 1-acylglycerol-3-phosphate O-acyltransferase 1
5. Water + PA(20:1(11Z)/20:4(5Z,8Z,11Z,14Z)) => DG(20:1(11Z)/20:4(5Z,8Z,11Z,14Z)/0:0) + Phosphate; catalyst: Lipin 2
6. DG(20:1(11Z)/20:4(5Z,8Z,11Z,14Z)/0:0) + Eicosatetraenoyl-CoA => Coenzyme A + TG(20:1(11Z)/20:4(5Z,8Z,11Z,14Z)/20:4(8Z,11Z,14Z,17Z)); catalyst: Diacylglycerol O-acyltransferase (Dgat1)

Linked pathways:
Glycolysis via Dihydroxyacetone phosphate